One subsystem of Path2Models BMID000000141370, a genome-scale metabolic model of Roseiflexus castenholzii (strain DSM 13941 / HLO8): 3 reactions and 8 genes.
The model assigns no subsystems; reactions are grouped by the KEGG pathway of their KEGG reaction, so a group may be only a fragment of its pathway. Arrows are two-way because the pipeline did not curate directions.

1. Acetyl-CoA:acetyl-CoA C-acetyltransferase, EC 2.3.1.16, 2.3.1.9
   CoA + acetoacetyl-CoA(4-) <-> 2 acetyl-CoA(4-)  (intracellular)
   Genes: Rcas_0702 or Rcas_0983 or Rcas_2480 or Rcas_3206

2. acetyl-CoA:acetoacetyl-CoA C-acetyltransferase (thioester-hydrolysing, carboxymethyl-forming), EC 2.3.3.10, 4.1.3.5
   H(+) + CoA + (3S)-3-hydroxy-3-methylglutaryl-CoA(5-) <-> acetoacetyl-CoA(4-) + H2O + acetyl-CoA(4-)  (intracellular)
   Genes: Rcas_0982

3. (S)-3-hydroxy-3-methylglutaryl-CoA acetoacetate-lyase (acetyl-CoA-forming), EC 4.1.3.4
   acetoacetate + acetyl-CoA(4-) <-> (3S)-3-hydroxy-3-methylglutaryl-CoA(5-)  (intracellular)
   Genes: Rcas_0594 or Rcas_3494 or Rcas_3515

Genes: Rcas_0702, Rcas_0983, Rcas_2480, Rcas_3206, Rcas_0982, Rcas_0594, Rcas_3494, Rcas_3515

Subsystem: Synthesis and degradation of ketone bodies